A KEGG organism pathway
Organism: Dehalobacter sp. CF (Prokaryotes > Bacteria > Clostridia > Dehalobacter)
Genes are placed on KEGG's reference pathway by orthology. The organism may not use every step.

## Reaction sequence 1
1) IMP => Xanthosine 5'-phosphate. IMP + NAD+ + H2O <=> Xanthosine 5'-phosphate + NADH + H+ (R01130, EC 1.1.1.205). Catalysed by IMP dehydrogenase: DCF50_p718.
2) Xanthosine 5'-phosphate => GMP. ATP + Xanthosine 5'-phosphate + Ammonia <=> AMP + Diphosphate + GMP (R01230, EC 6.3.5.2). Catalysed by GMP synthase (glutamine-hydrolysing): DCF50_p1606. Alternatively: ATP + Xanthosine 5'-phosphate + L-Glutamine + H2O <=> AMP + Diphosphate + GMP + L-Glutamate (R01231, EC 6.3.5.2). Catalysed by GMP synthase (glutamine-hydrolysing): DCF50_p1606.
3) GMP <=> GDP. ATP + GMP <=> ADP + GDP (R00332, EC 2.7.4.8). Catalysed by guanylate kinase: DCF50_p1450.
4) GDP <=> GTP. ATP + GDP <=> ADP + GTP (R00330, EC 2.7.4.6). Catalysed by nucleoside-diphosphate kinase: DCF50_p340.

## Reaction sequence 2
1) UMP <=> UDP. ATP + UMP <=> ADP + UDP (R00158, EC 2.7.4.22). Catalysed by uridylate kinase: DCF50_p2099.
2) UDP <=> UTP. ATP + UDP <=> ADP + UTP (R00156, EC 2.7.4.6). Catalysed by nucleoside-diphosphate kinase: DCF50_p340.
3) UTP => CTP. ATP + UTP + Ammonia <=> ADP + Orthophosphate + CTP (R00571, EC 6.3.4.2). Catalysed by CTP synthase: DCF50_p2905. Alternatively: ATP + UTP + L-Glutamine + H2O <=> ADP + Orthophosphate + CTP + L-Glutamate (R00573, EC 6.3.4.2). Catalysed by CTP synthase: DCF50_p2905.
4) CTP <=> CDP. ATP + CDP <=> ADP + CTP (R00570, EC 2.7.4.6). Catalysed by nucleoside-diphosphate kinase: DCF50_p340.

## Reaction sequence 3
1) IMP => N6-(1,2-Dicarboxyethyl)-AMP. GTP + IMP + L-Aspartate <=> GDP + Orthophosphate + N6-(1,2-Dicarboxyethyl)-AMP (R01135, EC 6.3.4.4). Catalysed by adenylosuccinate synthase: DCF50_p2959.
2) N6-(1,2-Dicarboxyethyl)-AMP => AMP. N6-(1,2-Dicarboxyethyl)-AMP <=> Fumarate + AMP (R01083, EC 4.3.2.2). Catalysed by adenylosuccinate lyase: DCF50_p2200.
3) AMP <=> ADP. ATP + AMP <=> 2 ADP (R00127, EC 2.7.4.3). Catalysed by adenylate kinase: DCF50_p1878.
4) ADP <=> ATP. ATP + NDP <=> ADP + Nucleoside triphosphate (R00331, EC 2.7.4.6). Catalysed by nucleoside-diphosphate kinase: DCF50_p340.

## Reaction sequence 4
1) ADP => dADP. dADP + Thioredoxin disulfide + H2O <=> Thioredoxin + ADP (R02017, EC 1.17.4.1). Catalysed by ribonucleoside-diphosphate reductase alpha chain: DCF50_p2735.
2) dADP <=> dATP. ATP + dADP <=> ADP + dATP (R01137, EC 2.7.4.6). Catalysed by nucleoside-diphosphate kinase: DCF50_p340.
3) New starting compound: GDP => dGDP. dGDP + Thioredoxin disulfide + H2O <=> GDP + Thioredoxin (R02019, EC 1.17.4.1). Catalysed by ribonucleoside-diphosphate reductase alpha chain: DCF50_p2735.
4) dGDP <=> dGTP. ATP + dGDP <=> ADP + dGTP (R01857, EC 2.7.4.6). Catalysed by nucleoside-diphosphate kinase: DCF50_p340.
5) New starting compound: CDP => dCDP. dCDP + Thioredoxin disulfide + H2O <=> Thioredoxin + CDP (R02024, EC 1.17.4.1). Catalysed by ribonucleoside-diphosphate reductase alpha chain: DCF50_p2735.
6) dCDP <=> dCTP. ATP + dCDP <=> ADP + dCTP (R02326, EC 2.7.4.6). Catalysed by nucleoside-diphosphate kinase: DCF50_p340.
7) New starting compound: UDP <=> dUDP. dUDP + Thioredoxin disulfide + H2O <=> Thioredoxin + UDP (R02018, EC 1.17.4.1). Catalysed by ribonucleoside-diphosphate reductase alpha chain: DCF50_p2735.
8) dUDP <=> dUTP. ATP + dUDP <=> ADP + dUTP (R02331, EC 2.7.4.6). Catalysed by nucleoside-diphosphate kinase: DCF50_p340.

## Reaction sequence 5 (genes listed for only part of it)
1) UDP <=> dUDP. Reaction R02018 (DCF50_p2735), as in step 7 of reaction sequence 4.
2) dUDP <=> dUTP. Reaction R02331 (DCF50_p340), as in step 8 of reaction sequence 4.
3) dUTP => dUMP. dUTP + H2O <=> dUMP + Diphosphate (R02100, EC 3.6.1.23). Catalysed by dUTP diphosphatase: DCF50_p2072.
4) dUMP => dTMP. Reaction R02101 or R06613. No gene is listed for this step.
5) dTMP => dTDP. ATP + dTMP <=> ADP + dTDP (R02094, EC 2.7.4.9). Catalysed by dTMP kinase: DCF50_p881.
6) dTDP <=> dTTP. ATP + dTDP <=> ADP + dTTP (R02093, EC 2.7.4.6). Catalysed by nucleoside-diphosphate kinase: DCF50_p340.

## Reaction sequence 6 (genes listed for only part of it)
1) AMP => IMP. Reaction R00181. No gene is listed for this step.
2) IMP => Inosine. IMP + H2O <=> Inosine + Orthophosphate (R01126, EC 3.1.3.5). Catalysed by 5'/3'-nucleotidase: DCF50_p860; 5'-nucleotidase / UDP-sugar diphosphatase: DCF50_p740.
3) From the substrate of step 1: AMP => Adenosine. AMP + H2O <=> Adenosine + Orthophosphate (R00183, EC 3.1.3.5). Catalysed by 5'/3'-nucleotidase: DCF50_p860; 5'-nucleotidase / UDP-sugar diphosphatase: DCF50_p740.
4) Adenosine => Inosine. Adenosine + H2O <=> Inosine + Ammonia (R01560, EC 3.5.4.4). Catalysed by purine-nucleoside/S-methyl-5'-thioadenosine phosphorylase / adenosine deaminase: DCF50_p1476.
5) Inosine <=> Hypoxanthine. Inosine + Orthophosphate <=> Hypoxanthine + alpha-D-Ribose 1-phosphate (R01863, EC 2.4.2.1). Catalysed by purine-nucleoside phosphorylase: DCF50_p533; purine-nucleoside/S-methyl-5'-thioadenosine phosphorylase / adenosine deaminase: DCF50_p1476.
6) Hypoxanthine => Xanthine. Reaction R01768 or R01769. No gene is listed for this step.
7) Xanthine => Urate. Reaction R02103 or R02107. No gene is listed for this step.

## Reaction sequence 7 (genes listed for only part of it)
1) GMP => Guanosine. GMP + H2O <=> Guanosine + Orthophosphate (R01227, EC 3.1.3.5). Catalysed by 5'/3'-nucleotidase: DCF50_p860; 5'-nucleotidase / UDP-sugar diphosphatase: DCF50_p740.
2) Guanosine <=> Guanine. Guanosine + Orthophosphate <=> Guanine + alpha-D-Ribose 1-phosphate (R02147, EC 2.4.2.1). Catalysed by purine-nucleoside phosphorylase: DCF50_p533; purine-nucleoside/S-methyl-5'-thioadenosine phosphorylase / adenosine deaminase: DCF50_p1476.
3) Guanine => Xanthine. Reaction R01676. No gene is listed for this step.
4) Xanthine => Urate. Reaction R02103 or R02107. No gene is listed for this step.

## Further reactions
Adenine => Hypoxanthine. Adenine + H2O <=> Hypoxanthine + Ammonia (R01244, EC 3.5.4.2). Catalysed by adenine deaminase: DCF50_p709.
Hypoxanthine => IMP. IMP + Diphosphate <=> Hypoxanthine + 5-Phospho-alpha-D-ribose 1-diphosphate (R01132, EC 2.4.2.8). Catalysed by hypoxanthine phosphoribosyltransferase: DCF50_p1179, DCF50_p1607.
dGTP => Deoxyguanosine. dGTP + H2O <=> Deoxyguanosine + Triphosphate (R01856, EC 3.1.5.1). Catalysed by dGTPase: DCF50_p2540.
dGMP => Deoxyguanosine. dGMP + H2O <=> Deoxyguanosine + Orthophosphate (R01968, EC 3.1.3.5). Catalysed by 5'/3'-nucleotidase: DCF50_p860; 5'-nucleotidase / UDP-sugar diphosphatase: DCF50_p740.
Deoxyguanosine <=> Guanine. Deoxyguanosine + Orthophosphate <=> Guanine + 2-Deoxy-D-ribose 1-phosphate (R01969, EC 2.4.2.1). Catalysed by purine-nucleoside phosphorylase: DCF50_p533.
Guanine => GMP. GMP + Diphosphate <=> Guanine + 5-Phospho-alpha-D-ribose 1-diphosphate (R01229, EC 2.4.2.8). Catalysed by hypoxanthine phosphoribosyltransferase: DCF50_p1179, DCF50_p1607.
dGMP <=> dGDP. ATP + dGMP <=> ADP + dGDP (R02090, EC 2.7.4.8). Catalysed by guanylate kinase: DCF50_p1450.
Uracil => UMP. UMP + Diphosphate <=> Uracil + 5-Phospho-alpha-D-ribose 1-diphosphate (R00966, EC 2.4.2.9). Catalysed by pyrimidine operon attenuation protein / uracil phosphoribosyltransferase: DCF50_p1468.
UMP => Uridine. UMP + H2O <=> Uridine + Orthophosphate (R00963, EC 3.1.3.5). Catalysed by 5'/3'-nucleotidase: DCF50_p860; 5'-nucleotidase / UDP-sugar diphosphatase: DCF50_p740.
Uridine => UMP. ATP + Uridine <=> ADP + UMP (R00964, EC 2.7.1.48). Catalysed by uridine kinase: DCF50_p431.
Uridine => UMP. GTP + Uridine <=> GDP + UMP (R00968, EC 2.7.1.48). Catalysed by uridine kinase: DCF50_p431.
Uridine <=> Uracil. Uridine + Orthophosphate <=> Uracil + alpha-D-Ribose 1-phosphate (R01876, EC 2.4.2.2). Catalysed by pyrimidine-nucleoside phosphorylase: DCF50_p534.
CMP => Cytidine. CMP + H2O <=> Cytidine + Orthophosphate (R00511, EC 3.1.3.5). Catalysed by 5'/3'-nucleotidase: DCF50_p860; 5'-nucleotidase / UDP-sugar diphosphatase: DCF50_p740.
Cytidine => CMP. ATP + Cytidine <=> ADP + CMP (R00513, EC 2.7.1.48). Catalysed by uridine kinase: DCF50_p431.
CMP <=> CDP. ATP + CMP <=> ADP + CDP (R00512, EC 2.7.4.25). Catalysed by CMP/dCMP kinase: DCF50_p1051.
Cytidine => CMP. GTP + Cytidine <=> GDP + CMP (R00517, EC 2.7.1.48). Catalysed by uridine kinase: DCF50_p431.
Cytidine => Uridine. Cytidine + H2O <=> Uridine + Ammonia (R01878, EC 3.5.4.5). Catalysed by cytidine deaminase: DCF50_p2550.
Cytidine <=> Cytosine. Cytidine + Orthophosphate <=> Cytosine + alpha-D-Ribose 1-phosphate (R02296, EC 2.4.2.2). Catalysed by pyrimidine-nucleoside phosphorylase: DCF50_p534.
dCMP => dUMP. dCMP + H2O <=> dUMP + Ammonia (R01663, EC 3.5.4.12). Catalysed by dCMP deaminase: DCF50_p2887.
dUMP => dUDP. ATP + dUMP <=> ADP + dUDP (R02098, EC 2.7.4.9). Catalysed by dTMP kinase: DCF50_p881.
dUMP => Deoxyuridine. dUMP + H2O <=> Deoxyuridine + Orthophosphate (R02102, EC 3.1.3.5). Catalysed by 5'/3'-nucleotidase: DCF50_p860; 5'-nucleotidase / UDP-sugar diphosphatase: DCF50_p740.
dCMP => Deoxycytidine. dCMP + H2O <=> Deoxycytidine + Orthophosphate (R01664, EC 3.1.3.5). Catalysed by 5'/3'-nucleotidase: DCF50_p860; 5'-nucleotidase / UDP-sugar diphosphatase: DCF50_p740.
dCMP <=> dCDP. ATP + dCMP <=> ADP + dCDP (R01665, EC 2.7.4.25). Catalysed by CMP/dCMP kinase: DCF50_p1051.
Deoxycytidine => Deoxyuridine. Deoxycytidine + H2O <=> Deoxyuridine + Ammonia (R02485, EC 3.5.4.5). Catalysed by cytidine deaminase: DCF50_p2550.
dTMP => Thymidine. dTMP + H2O <=> Thymidine + Orthophosphate (R01569, EC 3.1.3.5). Catalysed by 5'/3'-nucleotidase: DCF50_p860; 5'-nucleotidase / UDP-sugar diphosphatase: DCF50_p740.
Thymidine <=> Thymine. Thymidine + Orthophosphate <=> Thymine + 2-Deoxy-D-ribose 1-phosphate (R01570, EC 2.4.2.2). Catalysed by pyrimidine-nucleoside phosphorylase: DCF50_p534.
dTTP => dTMP. dTTP + H2O <=> dTMP + Diphosphate (R11323, EC 3.6.1.-). Catalysed by nucleoside triphosphate pyrophosphatase: DCF50_p2618.
Adenosine <=> Adenine. Adenosine + Orthophosphate <=> Adenine + alpha-D-Ribose 1-phosphate (R01561, EC 2.4.2.1). Catalysed by purine-nucleoside phosphorylase: DCF50_p533; purine-nucleoside/S-methyl-5'-thioadenosine phosphorylase / adenosine deaminase: DCF50_p1476.
Xanthine => Xanthosine 5'-phosphate. Xanthosine 5'-phosphate + Diphosphate <=> Xanthine + 5-Phospho-alpha-D-ribose 1-diphosphate (R02142, EC 2.4.2.8). Catalysed by hypoxanthine phosphoribosyltransferase: DCF50_p1179, DCF50_p1607.
Xanthosine 5'-phosphate => Xanthosine. Xanthosine 5'-phosphate + H2O <=> Xanthosine + Orthophosphate (R02719, EC 3.1.3.5). Catalysed by 5'/3'-nucleotidase: DCF50_p860; 5'-nucleotidase / UDP-sugar diphosphatase: DCF50_p740.
Xanthosine <=> Xanthine. Xanthosine + Orthophosphate <=> Xanthine + alpha-D-Ribose 1-phosphate (R02297, EC 2.4.2.1). Catalysed by purine-nucleoside phosphorylase: DCF50_p533.
ATP => dATP. ATP + Formate <=> dATP + CO2 + H2O (R11634, EC 1.1.98.6). Catalysed by ribonucleoside-triphosphate reductase (formate): DCF50_p1720.
GTP => dGTP. GTP + Formate <=> dGTP + CO2 + H2O (R11633, EC 1.1.98.6). Catalysed by ribonucleoside-triphosphate reductase (formate): DCF50_p1720.
UTP => UMP. UTP + H2O <=> UMP + Diphosphate (R00662, EC 3.6.1.-). Catalysed by nucleoside triphosphate pyrophosphatase: DCF50_p2618.
UTP => dUTP. UTP + Formate <=> dUTP + CO2 + H2O (R11635, EC 1.1.98.6). Catalysed by ribonucleoside-triphosphate reductase (formate): DCF50_p1720.
CTP => CMP. CTP + H2O <=> CMP + Diphosphate (R00515, EC 3.6.1.-). Catalysed by nucleoside triphosphate pyrophosphatase: DCF50_p2618.
CTP => dCTP. CTP + Formate <=> dCTP + CO2 + H2O (R11636, EC 1.1.98.6). Catalysed by ribonucleoside-triphosphate reductase (formate): DCF50_p1720.
XTP => Xanthosine 5'-phosphate. XTP + H2O <=> Xanthosine 5'-phosphate + Diphosphate (R02720, EC 3.6.1.66). Catalysed by XTP/dITP diphosphohydrolase: DCF50_p2647.
dIDP <=> dITP. ATP + dIDP <=> ADP + dITP (R03530, EC 2.7.4.6). Catalysed by nucleoside-diphosphate kinase: DCF50_p340.
dITP => 2'-Deoxyinosine 5'-phosphate. dITP + H2O <=> 2'-Deoxyinosine 5'-phosphate + Diphosphate (R03531, EC 3.6.1.66). Catalysed by XTP/dITP diphosphohydrolase: DCF50_p2647.
2'-Deoxyinosine 5'-phosphate => Deoxyinosine. 2'-Deoxyinosine 5'-phosphate + H2O <=> Deoxyinosine + Orthophosphate (R12958, EC 3.1.3.5). Catalysed by 5'/3'-nucleotidase: DCF50_p860; 5'-nucleotidase / UDP-sugar diphosphatase: DCF50_p740.
Deoxyinosine <=> Hypoxanthine. Deoxyinosine + Orthophosphate <=> Hypoxanthine + 2-Deoxy-D-ribose 1-phosphate (R02748, EC 2.4.2.1). Catalysed by purine-nucleoside phosphorylase: DCF50_p533.
IDP <=> ITP. ATP + IDP <=> ADP + ITP (R00722, EC 2.7.4.6). Catalysed by nucleoside-diphosphate kinase: DCF50_p340.
dAMP <=> dADP. ATP + dAMP <=> ADP + dADP (R01547, EC 2.7.4.3). Catalysed by adenylate kinase: DCF50_p1878.
dAMP => Deoxyadenosine. dAMP + H2O <=> Deoxyadenosine + Orthophosphate (R02088, EC 3.1.3.5). Catalysed by 5'/3'-nucleotidase: DCF50_p860; 5'-nucleotidase / UDP-sugar diphosphatase: DCF50_p740.
Deoxyadenosine <=> Adenine. Deoxyadenosine + Orthophosphate <=> Adenine + 2-Deoxy-D-ribose 1-phosphate (R02557, EC 2.4.2.1). Catalysed by purine-nucleoside phosphorylase: DCF50_p533.

The pathway described above: Nucleotide metabolism - Dehalobacter sp. CF
KEGG pathway dec01232
Class: Pathway map

## Modules complete in this genome
Adenine ribonucleotide biosynthesis, IMP => ADP,ATP (M00049)
Guanine ribonucleotide biosynthesis, IMP => GDP,GTP (M00050)
Pyrimidine ribonucleotide biosynthesis, UMP => UDP/UTP,CDP/CTP (M00052)
